Pentose phosphate pathway in Lacticaseibacillus rhamnosus
Subsystem of Lactobacillus rhamnosus strain LR5 (Tjmoutinho/Lactobacillus), a genome-scale metabolic model of Lacticaseibacillus rhamnosus. It holds 18 reactions and 27 genes.
The model file names no subsystems; reactions are grouped by the subsystem or pathway that their identifiers have in BiGG, VMH, KEGG or MetaCyc, so a group may be only a fragment of its pathway.

1. beta-D-Glucose:NAD+ 1-oxoreductase (rxn01108_c), EC 1.1.1.118, 1.1.1.47
   NAD + beta-D-Glucose <-> NADH + H+ + Gluconolactone  (cytosol)
   Genes: 47715_._310_._peg_._2115 or 47715_._310_._peg_._2115

2. beta-D-Glucose:NADP+ 1-oxoreductase (rxn01109_c), EC 1.1.1.119, 1.1.1.47
   NADP + beta-D-Glucose <-> NADPH + H+ + Gluconolactone  (cytosol)
   Genes: 47715_._310_._peg_._2115 or 47715_._310_._peg_._2115

3. ATP:D-ribose 5-phosphotransferase (rxn00772_c), EC 2.7.1.15
   ATP + D-Ribose <-> ADP + H+ + ribose-5-phosphate  (cytosol)
   Genes: 47715_._310_._peg_._350

4. ATP:D-ribose-5-phosphate diphosphotransferase (rxn00770_c), EC 2.7.6.1
   ATP + ribose-5-phosphate <-> AMP + H+ + PRPP  (cytosol)
   Genes: 47715_._310_._peg_._2559 or 47715_._310_._peg_._2910

5. D-Ribose 1,5-phosphomutase (rxn00778_c), EC 5.4.2.2, 5.4.2.7
   Ribose 1-phosphate <-> ribose-5-phosphate  (cytosol)
   Genes: (47715_._310_._peg_._2283 or 47715_._310_._peg_._293) or 47715_._310_._peg_._934

6. ATP:2-dehydro-3-deoxy-D-gluconate 6-phosphotransferase (rxn01123_c), EC 2.7.1.178, 2.7.1.45
   ATP + 2-keto-3-deoxygluconate <-> ADP + H+ + 2-Keto-3-deoxy-6-phosphogluconate  (cytosol)
   Genes: 47715_._310_._peg_._342 or 47715_._310_._peg_._625

7. 2-dehydro-3-deoxy-D-gluconate-6-phosphate D-glyceraldehyde-3-phosphate-lyase (rxn03884_c), EC 4.1.2.-, 4.1.2.14
   2-Keto-3-deoxy-6-phosphogluconate <-> Pyruvate + Glyceraldehyde3-phosphate  (cytosol)
   Genes: (47715_._310_._peg_._2668 or 47715_._310_._peg_._2708 or 47715_._310_._peg_._2709 or 47715_._310_._peg_._46 or 47715_._310_._peg_._54) and (47715_._310_._peg_._2668 or 47715_._310_._peg_._2708 or 47715_._310_._peg_._46)

8. sedoheptulose-7-phosphate:D-glyceraldehyde-3-phosphate glyceronetransferase (rxn01333_c), EC 2.2.1.2
   Glyceraldehyde3-phosphate + Sedoheptulose7-phosphate <-> D-fructose-6-phosphate + D-Erythrose4-phosphate  (cytosol)
   Genes: 47715_._310_._peg_._2738

9. 2-deoxy-D-ribose-5-phosphate acetaldehyde-lyase (D-glyceraldehyde-3-phosphate-forming) (rxn00784_c), EC 4.1.2.4
   deoxyribose-5-phosphate <-> Acetaldehyde + Glyceraldehyde3-phosphate  (cytosol)
   Genes: 47715_._310_._peg_._292 or 47715_._310_._peg_._7

10. ATP:(R)-glycerate 2-phosphotransferase (rxn08647_c), EC 2.7.1.-, 2.7.1.165, 2.7.1.31
   ATP + Glycerate <-> ADP + H+ + 2-Phospho-D-glycerate  (cytosol)
   Genes: 47715_._310_._peg_._545

11. 2-Deoxy-D-ribose 1-phosphate 1,5-phosphomutase (rxn01986_c), EC 5.4.2.7
   deoxyribose-1-phosphate <-> deoxyribose-5-phosphate  (cytosol)
   Genes: 47715_._310_._peg_._2283 or 47715_._310_._peg_._293

12. Deoxyribokinase (rxn01987_c), EC 2.7.1.15
   ADP + H+ + deoxyribose-5-phosphate <-> ATP + Thyminose  (cytosol)
   Genes: 47715_._310_._peg_._350

13. ATP:D-Gluconate 6-phosphotransferase (rxn01275_c), EC 2.7.1.12
   ATP + GLCN <-> ADP + H+ + 6-Phospho-D-gluconate  (cytosol)
   Genes: 47715_._310_._peg_._258 or 47715_._310_._peg_._258

14. 6-Phospho-D-gluconate:NADP+ 2-oxidoreductase (decarboxylating) (rxn01115_c), EC 1.1.1.351, 1.1.1.44
   NADP + 6-Phospho-D-gluconate -> NADPH + CO2 + D-Ribulose5-phosphate  (cytosol)
   Genes: 47715_._310_._peg_._1640 or 47715_._310_._peg_._257

15. D-Ribulose-5-phosphate 3-epimerase (rxn01116_c), EC 5.1.3.1
   D-Ribulose5-phosphate <-> D-Xylulose5-phosphate  (cytosol)
   Genes: 47715_._310_._peg_._1580 or (47715_._310_._peg_._1963 or 47715_._310_._peg_._95)

16. D-Xylulose 5-phosphate D-glyceraldehyde-3-phosphate-lyase (adding phosphate; acetyl-phosphate-forming) (rxn01187_c), EC 4.1.2.22, 4.1.2.9
   Phosphate + D-Xylulose5-phosphate -> H2O + Glyceraldehyde3-phosphate + Acetylphosphate  (cytosol)
   Genes: 47715_._310_._peg_._186

17. beta-D-Glucose-6-phosphate:NADP+ 1-oxoreductase (rxn01975_c), EC 1.1.1.49
   NADP + beta-D-Glucose 6-phosphate <-> NADPH + H+ + 6-phospho-D-glucono-1-5-lactone  (cytosol)
   Genes: 47715_._310_._peg_._703

18. 6-Phospho-D-glucono-1,5-lactone lactonohydrolase (rxn01476_c), EC 3.1.1.31
   H2O + 6-phospho-D-glucono-1-5-lactone -> H+ + 6-Phospho-D-gluconate  (cytosol)
   Genes: 47715_._310_._peg_._860